AGORA2 Bacillus cereus LCT BC244: genome-scale metabolic model of Bacillus cereus LCT BC244 (version 2.01)
AGORA2 reconstructs the metabolism of human-associated microbes: drafts from KBase/ModelSEED refined with the DEMETER pipeline (Heinken et al. 2023, PMID 36658342).

The model has 2020 reactions, 1872 metabolites and 1759 genes. Metabolites by compartment: cytosol 1676, extracellular space 196.

Subsystems (reactions, genes):
- Exchange/demand reaction: 213, 135
- Glycerophospholipid metabolism: 202, 85
- Transport, extracellular: 201, 245
- Fatty acid synthesis: 128, 35
- Cell wall biosynthesis: 81, 59
- Nucleotide interconversion: 77, 69
- Arginine and proline metabolism: 45, 75
- Valine, leucine, and isoleucine metabolism: 45, 66
- Xenobiotics metabolism: 40, 51
- Methionine and cysteine metabolism: 38, 75
- Flavonoid, isoflavonoid, and polyphenol metabolism: 38, 27
- Glycolysis/gluconeogenesis: 36, 68
- Reactions with no subsystem: 30, 72
- Folate metabolism: 29, 40
- Ubiquinone and other terpenoid-quinone biosynthesis: 26, 16
- Citric acid cycle: 25, 29
- Fatty acid oxidation: 25, 27
- Pyruvate metabolism: 23, 51
- Pentose phosphate pathway: 23, 36
- Glycine, serine, alanine, and threonine metabolism: 22, 40
- Pyrimidine catabolism: 21, 33
- Starch and sucrose metabolism: 21, 19
- Pyrimidine synthesis: 21, 23
- Biotin metabolism: 20, 14
- Histidine metabolism: 20, 36
- Peptide metabolism: 19, 10
- Miscellaneous: 19, 56
- Tryptophan metabolism: 19, 46
- NAD metabolism: 18, 30
- Terpenoid backbone biosynthesis: 18, 21
- Fructose and mannose metabolism: 17, 30
- Lysine metabolism: 16, 31
- Glutamate metabolism: 16, 26
- Thiamine metabolism: 16, 25
- Alanine and aspartate metabolism: 16, 33
- Phenylalanine metabolism: 16, 33
- Propanoate metabolism: 15, 39
- Purine catabolism: 15, 30
- Pentose and glucuronate interconversions: 15, 26
- Glyoxylate and dicarboxylate metabolism: 13, 23
- Butanoate metabolism: 13, 25
- Aminosugar metabolism: 13, 31
- Vitamin B2 metabolism: 13, 17
- CoA synthesis: 12, 15
- Vitamin B12 metabolism: 12, 10
- Sulfur metabolism: 12, 27
- Purine synthesis: 11, 13
- Vitamin B6 metabolism: 10, 13
- Urea cycle: 10, 20
- Heme synthesis: 10, 16
- Tyrosine metabolism: 9, 42
- Beta-alanine metabolism: 9, 24
- Glutathione metabolism: 9, 15
- Drug metabolism: 8, 12
- Galactose metabolism: 8, 20
- Nucleotide sugar metabolism: 7, 11
- Ascorbate and aldarate metabolism: 6, 7
- Aminobenzoate degradation: 5, 14
- Plant polysaccharide degradation: 5, 4
- Tetrahydrobiopterin metabolism: 5, 8
- Cholesterol metabolism: 5, 7
- Inositol phosphate metabolism: 5, 4
- Naphthalene degradation: 5, 6
- Unassigned: 5, 9
- Caffeine metabolism: 4, 1
- Nucleotide salvage pathway: 4, 7
- Phenylpropanoid biosynthesis: 4, 2
- Methane metabolism: 4, 3
- O-glycan degradation: 4, 1
- Vitamin A metabolism: 4, 13
- Selenoamino acid metabolism: 4, 20
- Isoquinoline alkaloid biosynthesis: 4, 5
- Benzoate degradation: 3, 4
- Zeatin biosynthesis: 3, 3
- Fluorobenzoate degradation: 3, 1
- Biosynthesis of 12-, 14- and 16-membered macrolides: 3, 2
- N-glycan degradation: 3, 3
- Sphingolipid metabolism: 3, 4
- Steroid metabolism: 3, 4
- Squalene and cholesterol synthesis: 3, 6
- Bile acid metabolism: 3, 18
- Geraniol degradation: 3, 8
- Lipopolysaccharide biosynthesis: 3, 4
- Nitrogen metabolism: 3, 3
- Bile acid synthesis: 3, 13
- Fatty acid biosynthesis: 3, 2
- ROS detoxification: 3, 22
- Polycyclic aromatic hydrocarbon degradation: 2, 2
- D-Arginine and D-ornithine metabolism: 2, 2
- Toluene degradation: 2, 3
- Carbon fixation pathways in prokaryotes: 2, 8
- Tropane, piperidine and pyridine alkaloid biosynthesis: 2, 2
- Atrazine degradation: 2, 4
- Oxidative phosphorylation: 2, 7
- tRNA Charging: 2, 3
- Biosynthesis of siderophore group nonribosomal peptides: 2, 16
- Taurine and hypotaurine metabolism: 2, 6
- Histone phosphorylation: 2, 6
- Limonene and pinene degradation: 2, 4
- Others: 2, 4
- Glycine, serine and threonine metabolism: 1, 1
- Phosphonate and phosphinate metabolism: 1, 1
- Indole alkaloid biosynthesis: 1, 2
- C5-branched dibasic acid metabolism: 1, 1
- Nicotine degradation: 1, 1
- Glycosphingolipid metabolism: 1, 2
- Arachidonic acid metabolism: 1, 1
- Primary amine metabolism: 1, 4
- Cyanoamino acid metabolism: 1, 4
- Aminophosphonate metabolism: 1, 2
- Lipoate metabolism: 1, 1
- Carbon fixation in photosynthetic organisms: 1, 1